Pool reactions in Homo sapiens (part 3 of 3)
Subsystem of ecModel_batch (SysBioChalmers/EnzymeConstrained_humanModels), a genome-scale metabolic model of Homo sapiens. It holds 67 reactions and 19 genes.

reaction | equation | compartment | EC | gene rule | PMID
HMR_0556 | 0.0005 1-acylglycerol-3P-10,13,16,19-doco + 0.0005 1-acylglycerol-3P-10,13,16-docosa + 0.0005 1-acylglycerol-3P-10-heptade + 0.0005 1-acylglycerol-3P-11,14,17-eico + 0.0005 1-acylglycerol-3P-11,14-eicosa + 0.0005 1-acylglycerol-3P-11-docose + 0.0005 1-acylglycerol-3P-11-eico + 0.0005 1-acylglycerol-3P-12,15,18,21-tetra + 0.0005 1-acylglycerol-3P-13,16,19-doco + 0.0005 1-acylglycerol-3P-13,16-docosa + 0.0005 1-acylglycerol-3P-13-docose + 0.0005 1-acylglycerol-3P-13-eicose + 0.0005 1-acylglycerol-3P-13-octade + 0.0005 1-acylglycerol-3P-15-tetra + 0.0252 1-acylglycerol-3P-4,7,10,13,16,19-doco + 0.0039 1-acylglycerol-3P-4,7,10,13,16-docosa + 0.0109 1-acylglycerol-3P-5,8,11,14,17-eico + 0.0005 1-acylglycerol-3P-5,8,11-eico + 0.0005 1-acylglycerol-3P-5-tetrade + 0.0005 1-acylglycerol-3P-6,9,12,15,18,21-tetra + 0.0005 1-acylglycerol-3P-6,9,12,15,18-tetraco + 0.0026 1-acylglycerol-3P-6,9,12,15-octa + 0.0005 1-acylglycerol-3P-6,9-octa + 0.0056 1-acylglycerol-3P-7,10,13,16,19-docosa + 0.0011 1-acylglycerol-3P-7,10,13,16-docosa + 0.0105 1-acylglycerol-3P-7-hexade + 0.0005 1-acylglycerol-3P-7-octade + 0.0005 1-acylglycerol-3P-7-tetrade + 0.0178 1-acylglycerol-3P-8,11,14,17-eico + 0.0005 1-acylglycerol-3P-8,11-eico + 0.0005 1-acylglycerol-3P-9,12,15,18,21-tetra + 0.0005 1-acylglycerol-3P-9,12,15,18-tetraco + 0.0005 1-acylglycerol-3P-9-eicose + 0.0005 1-acylglycerol-3P-9-heptade + 0.0005 1-acylglycerol-3P-9-octade + 0.0005 1-acylglycerol-3P-9-tetrade + 0.0709 1-acylglycerol-3P-arach + 0.0271 1-acylglycerol-3P-cis-vac + 0.0228 1-acylglycerol-3P-dihomo-gamma + 0.0005 1-acylglycerol-3P-docosa + 0.0005 1-acylglycerol-3P-eico + 0.0036 1-acylglycerol-3P-gamma-lin + 0.0005 1-acylglycerol-3P-heneico + 0.0005 1-acylglycerol-3P-heptade + 0.0005 1-acylglycerol-3P-hexacosa + 0.0005 1-acylglycerol-3P-hexecose + 0.0005 1-acylglycerol-3P-laur + 0.2479 1-acylglycerol-3P-lin + 0.0047 1-acylglycerol-3P-linolen + 0.0054 1-acylglycerol-3P-myrist + 0.0005 1-acylglycerol-3P-nanode + 0.1143 1-acylglycerol-3P-ol + 0.2781 1-acylglycerol-3P-palm + 0.0005 1-acylglycerol-3P-palmn + 0.0005 1-acylglycerol-3P-pentade + 0.1271 1-acylglycerol-3P-stea + 0.0005 1-acylglycerol-3P-tetraco + 0.0005 1-acylglycerol-3P-trico + 0.0005 1-acylglycerol-3P-tridec => 1-acylglycerol-3P-LD-PC pool (liver tissue) | cytosol | - | - | -
HMR_0557 | 0.0005 1-acylglycerol-3P-10,13,16,19-doco + 0.0005 1-acylglycerol-3P-10,13,16-docosa + 0.0005 1-acylglycerol-3P-10-heptade + 0.0005 1-acylglycerol-3P-11,14,17-eico + 0.0005 1-acylglycerol-3P-11,14-eicosa + 0.0005 1-acylglycerol-3P-11-docose + 0.0005 1-acylglycerol-3P-11-eico + 0.0005 1-acylglycerol-3P-12,15,18,21-tetra + 0.0005 1-acylglycerol-3P-13,16,19-doco + 0.0005 1-acylglycerol-3P-13,16-docosa + 0.0005 1-acylglycerol-3P-13-docose + 0.0005 1-acylglycerol-3P-13-eicose + 0.0005 1-acylglycerol-3P-13-octade + 0.0005 1-acylglycerol-3P-15-tetra + 0.0459 1-acylglycerol-3P-4,7,10,13,16,19-doco + 0.0052 1-acylglycerol-3P-4,7,10,13,16-docosa + 0.0221 1-acylglycerol-3P-5,8,11,14,17-eico + 0.0005 1-acylglycerol-3P-5,8,11-eico + 0.0005 1-acylglycerol-3P-5-tetrade + 0.0005 1-acylglycerol-3P-6,9,12,15,18,21-tetra + 0.0005 1-acylglycerol-3P-6,9,12,15,18-tetraco + 0.0025 1-acylglycerol-3P-6,9,12,15-octa + 0.0005 1-acylglycerol-3P-6,9-octa + 0.0067 1-acylglycerol-3P-7,10,13,16,19-docosa + 0.0007 1-acylglycerol-3P-7,10,13,16-docosa + 0.0327 1-acylglycerol-3P-7-hexade + 0.0005 1-acylglycerol-3P-7-octade + 0.0005 1-acylglycerol-3P-7-tetrade + 0.0163 1-acylglycerol-3P-8,11,14,17-eico + 0.0005 1-acylglycerol-3P-8,11-eico + 0.0005 1-acylglycerol-3P-9,12,15,18,21-tetra + 0.0005 1-acylglycerol-3P-9,12,15,18-tetraco + 0.0005 1-acylglycerol-3P-9-eicose + 0.0005 1-acylglycerol-3P-9-heptade + 0.0005 1-acylglycerol-3P-9-octade + 0.0005 1-acylglycerol-3P-9-tetrade + 0.2125 1-acylglycerol-3P-arach + 0.0285 1-acylglycerol-3P-cis-vac + 0.0411 1-acylglycerol-3P-dihomo-gamma + 0.0005 1-acylglycerol-3P-docosa + 0.0005 1-acylglycerol-3P-eico + 0.0011 1-acylglycerol-3P-gamma-lin + 0.0005 1-acylglycerol-3P-heneico + 0.0005 1-acylglycerol-3P-heptade + 0.0005 1-acylglycerol-3P-hexacosa + 0.0005 1-acylglycerol-3P-hexecose + 0.0005 1-acylglycerol-3P-laur + 0.1312 1-acylglycerol-3P-lin + 0.0166 1-acylglycerol-3P-linolen + 0.0319 1-acylglycerol-3P-myrist + 0.0005 1-acylglycerol-3P-nanode + 0.0619 1-acylglycerol-3P-ol + 0.1243 1-acylglycerol-3P-palm + 0.0005 1-acylglycerol-3P-palmn + 0.0005 1-acylglycerol-3P-pentade + 0.1983 1-acylglycerol-3P-stea + 0.0005 1-acylglycerol-3P-tetraco + 0.0005 1-acylglycerol-3P-trico + 0.0005 1-acylglycerol-3P-tridec => 1-acylglycerol-3P-LD-PE pool (liver tissue) | cytosol | - | - | -
HMR_0558 | 0.0005 1-acylglycerol-3P-10,13,16,19-doco + 0.0005 1-acylglycerol-3P-10,13,16-docosa + 0.0005 1-acylglycerol-3P-10-heptade + 0.0005 1-acylglycerol-3P-11,14,17-eico + 0.0005 1-acylglycerol-3P-11,14-eicosa + 0.0005 1-acylglycerol-3P-11-docose + 0.0005 1-acylglycerol-3P-11-eico + 0.0005 1-acylglycerol-3P-12,15,18,21-tetra + 0.0005 1-acylglycerol-3P-13,16,19-doco + 0.0005 1-acylglycerol-3P-13,16-docosa + 0.0005 1-acylglycerol-3P-13-docose + 0.0005 1-acylglycerol-3P-13-eicose + 0.0005 1-acylglycerol-3P-13-octade + 0.0005 1-acylglycerol-3P-15-tetra + 0.0931 1-acylglycerol-3P-4,7,10,13,16,19-doco + 0.0055 1-acylglycerol-3P-4,7,10,13,16-docosa + 0.0286 1-acylglycerol-3P-5,8,11,14,17-eico + 0.0005 1-acylglycerol-3P-5,8,11-eico + 0.0005 1-acylglycerol-3P-5-tetrade + 0.0005 1-acylglycerol-3P-6,9,12,15,18,21-tetra + 0.0005 1-acylglycerol-3P-6,9,12,15,18-tetraco + 0.0025 1-acylglycerol-3P-6,9,12,15-octa + 0.0005 1-acylglycerol-3P-6,9-octa + 0.0329 1-acylglycerol-3P-7,10,13,16,19-docosa + 0.0043 1-acylglycerol-3P-7,10,13,16-docosa + 0.0058 1-acylglycerol-3P-7-hexade + 0.0005 1-acylglycerol-3P-7-octade + 0.0005 1-acylglycerol-3P-7-tetrade + 0.0174 1-acylglycerol-3P-8,11,14,17-eico + 0.0005 1-acylglycerol-3P-8,11-eico + 0.0005 1-acylglycerol-3P-9,12,15,18,21-tetra + 0.0005 1-acylglycerol-3P-9,12,15,18-tetraco + 0.0005 1-acylglycerol-3P-9-eicose + 0.0005 1-acylglycerol-3P-9-heptade + 0.0005 1-acylglycerol-3P-9-octade + 0.0005 1-acylglycerol-3P-9-tetrade + 0.2005 1-acylglycerol-3P-arach + 0.0131 1-acylglycerol-3P-cis-vac + 0.0089 1-acylglycerol-3P-dihomo-gamma + 0.0005 1-acylglycerol-3P-docosa + 0.0005 1-acylglycerol-3P-eico + 0.0011 1-acylglycerol-3P-gamma-lin + 0.0005 1-acylglycerol-3P-heneico + 0.0005 1-acylglycerol-3P-heptade + 0.0005 1-acylglycerol-3P-hexacosa + 0.0005 1-acylglycerol-3P-hexecose + 0.0005 1-acylglycerol-3P-laur + 0.0177 1-acylglycerol-3P-lin + 0.0035 1-acylglycerol-3P-linolen + 0.0055 1-acylglycerol-3P-myrist + 0.0005 1-acylglycerol-3P-nanode + 0.0323 1-acylglycerol-3P-ol + 0.0337 1-acylglycerol-3P-palm + 0.0005 1-acylglycerol-3P-palmn + 0.0005 1-acylglycerol-3P-pentade + 0.4731 1-acylglycerol-3P-stea + 0.0005 1-acylglycerol-3P-tetraco + 0.0005 1-acylglycerol-3P-trico + 0.0005 1-acylglycerol-3P-tridec => 1-acylglycerol-3P-LD-PS pool (liver tissue) | cytosol | - | - | -
HMR_0559 | 0.0005 1-acylglycerol-3P-10,13,16,19-doco + 0.0005 1-acylglycerol-3P-10,13,16-docosa + 0.0005 1-acylglycerol-3P-10-heptade + 0.0005 1-acylglycerol-3P-11,14,17-eico + 0.0005 1-acylglycerol-3P-11,14-eicosa + 0.0005 1-acylglycerol-3P-11-docose + 0.0005 1-acylglycerol-3P-11-eico + 0.0005 1-acylglycerol-3P-12,15,18,21-tetra + 0.0005 1-acylglycerol-3P-13,16,19-doco + 0.0005 1-acylglycerol-3P-13,16-docosa + 0.0005 1-acylglycerol-3P-13-docose + 0.0005 1-acylglycerol-3P-13-eicose + 0.0005 1-acylglycerol-3P-13-octade + 0.0005 1-acylglycerol-3P-15-tetra + 0.0269 1-acylglycerol-3P-4,7,10,13,16,19-doco + 0.0124 1-acylglycerol-3P-4,7,10,13,16-docosa + 0.0043 1-acylglycerol-3P-5,8,11,14,17-eico + 0.0005 1-acylglycerol-3P-5,8,11-eico + 0.0005 1-acylglycerol-3P-5-tetrade + 0.0005 1-acylglycerol-3P-6,9,12,15,18,21-tetra + 0.0005 1-acylglycerol-3P-6,9,12,15,18-tetraco + 0.0027 1-acylglycerol-3P-6,9,12,15-octa + 0.0005 1-acylglycerol-3P-6,9-octa + 0.0101 1-acylglycerol-3P-7,10,13,16,19-docosa + 0.0031 1-acylglycerol-3P-7,10,13,16-docosa + 0.0053 1-acylglycerol-3P-7-hexade + 0.0005 1-acylglycerol-3P-7-octade + 0.0005 1-acylglycerol-3P-7-tetrade + 0.0179 1-acylglycerol-3P-8,11,14,17-eico + 0.0005 1-acylglycerol-3P-8,11-eico + 0.0005 1-acylglycerol-3P-9,12,15,18,21-tetra + 0.0005 1-acylglycerol-3P-9,12,15,18-tetraco + 0.0005 1-acylglycerol-3P-9-eicose + 0.0005 1-acylglycerol-3P-9-heptade + 0.0005 1-acylglycerol-3P-9-octade + 0.0005 1-acylglycerol-3P-9-tetrade + 0.2118 1-acylglycerol-3P-arach + 0.0266 1-acylglycerol-3P-cis-vac + 0.0228 1-acylglycerol-3P-dihomo-gamma + 0.0005 1-acylglycerol-3P-docosa + 0.0005 1-acylglycerol-3P-eico + 0.0012 1-acylglycerol-3P-gamma-lin + 0.0005 1-acylglycerol-3P-heneico + 0.0005 1-acylglycerol-3P-heptade + 0.0005 1-acylglycerol-3P-hexacosa + 0.0005 1-acylglycerol-3P-hexecose + 0.0005 1-acylglycerol-3P-laur + 0.0678 1-acylglycerol-3P-lin + 0.0019 1-acylglycerol-3P-linolen + 0.0056 1-acylglycerol-3P-myrist + 0.0005 1-acylglycerol-3P-nanode + 0.136 1-acylglycerol-3P-ol + 0.0678 1-acylglycerol-3P-palm + 0.0005 1-acylglycerol-3P-palmn + 0.0005 1-acylglycerol-3P-pentade + 0.3553 1-acylglycerol-3P-stea + 0.0005 1-acylglycerol-3P-tetraco + 0.0005 1-acylglycerol-3P-trico + 0.0005 1-acylglycerol-3P-tridec => 1-acylglycerol-3P-LD-PI pool (liver tissue) | cytosol | - | - | -
HMR_0560 | 0.002 1-acylglycerol-3P-10,13,16,19-doco + 0.002 1-acylglycerol-3P-10,13,16-docosa + 0.002 1-acylglycerol-3P-10-heptade + 0.002 1-acylglycerol-3P-11,14,17-eico + 0.002 1-acylglycerol-3P-11,14-eicosa + 0.002 1-acylglycerol-3P-11-docose + 0.002 1-acylglycerol-3P-11-eico + 0.002 1-acylglycerol-3P-12,15,18,21-tetra + 0.002 1-acylglycerol-3P-13,16,19-doco + 0.002 1-acylglycerol-3P-13,16-docosa + 0.002 1-acylglycerol-3P-13-docose + 0.002 1-acylglycerol-3P-13-eicose + 0.002 1-acylglycerol-3P-13-octade + 0.002 1-acylglycerol-3P-15-tetra + 0.003 1-acylglycerol-3P-4,7,10,13,16,19-doco + 0.002 1-acylglycerol-3P-4,7,10,13,16-docosa + 0.0068 1-acylglycerol-3P-5,8,11,14,17-eico + 0.002 1-acylglycerol-3P-5,8,11-eico + 0.002 1-acylglycerol-3P-5-tetrade + 0.002 1-acylglycerol-3P-6,9,12,15,18,21-tetra + 0.002 1-acylglycerol-3P-6,9,12,15,18-tetraco + 0.002 1-acylglycerol-3P-6,9,12,15-octa + 0.002 1-acylglycerol-3P-6,9-octa + 0.002 1-acylglycerol-3P-7,10,13,16,19-docosa + 0.002 1-acylglycerol-3P-7,10,13,16-docosa + 0.0358 1-acylglycerol-3P-7-hexade + 0.002 1-acylglycerol-3P-7-octade + 0.002 1-acylglycerol-3P-7-tetrade + 0.002 1-acylglycerol-3P-8,11,14,17-eico + 0.002 1-acylglycerol-3P-8,11-eico + 0.002 1-acylglycerol-3P-9,12,15,18,21-tetra + 0.002 1-acylglycerol-3P-9,12,15,18-tetraco + 0.002 1-acylglycerol-3P-9-eicose + 0.002 1-acylglycerol-3P-9-heptade + 0.002 1-acylglycerol-3P-9-octade + 0.002 1-acylglycerol-3P-9-tetrade + 0.0136 1-acylglycerol-3P-arach + 0.0453 1-acylglycerol-3P-cis-vac + 0.002 1-acylglycerol-3P-dihomo-gamma + 0.002 1-acylglycerol-3P-docosa + 0.002 1-acylglycerol-3P-eico + 0.002 1-acylglycerol-3P-gamma-lin + 0.002 1-acylglycerol-3P-heneico + 0.002 1-acylglycerol-3P-heptade + 0.002 1-acylglycerol-3P-hexacosa + 0.002 1-acylglycerol-3P-hexecose + 0.002 1-acylglycerol-3P-laur + 0.025 1-acylglycerol-3P-lin + 0.0075 1-acylglycerol-3P-linolen + 0.011 1-acylglycerol-3P-myrist + 0.002 1-acylglycerol-3P-nanode + 0.061 1-acylglycerol-3P-ol + 0.557 1-acylglycerol-3P-palm + 0.002 1-acylglycerol-3P-palmn + 0.002 1-acylglycerol-3P-pentade + 0.138 1-acylglycerol-3P-stea + 0.002 1-acylglycerol-3P-tetraco + 0.002 1-acylglycerol-3P-trico + 0.002 1-acylglycerol-3P-tridec => 1-acylglycerol-3P-LD-SM pool (liver tissue) | cytosol | - | - | -
HMR_0561 | 0.0001 1-acylglycerol-3P-10,13,16,19-doco + 0.0001 1-acylglycerol-3P-10,13,16-docosa + 0.0001 1-acylglycerol-3P-10-heptade + 0.0001 1-acylglycerol-3P-11,14,17-eico + 0.0001 1-acylglycerol-3P-11,14-eicosa + 0.0001 1-acylglycerol-3P-11-docose + 0.0001 1-acylglycerol-3P-11-eico + 0.0001 1-acylglycerol-3P-12,15,18,21-tetra + 0.0001 1-acylglycerol-3P-13,16,19-doco + 0.0001 1-acylglycerol-3P-13,16-docosa + 0.0001 1-acylglycerol-3P-13-docose + 0.0001 1-acylglycerol-3P-13-eicose + 0.0001 1-acylglycerol-3P-13-octade + 0.0001 1-acylglycerol-3P-15-tetra + 0.0081 1-acylglycerol-3P-4,7,10,13,16,19-doco + 0.0016 1-acylglycerol-3P-4,7,10,13,16-docosa + 0.0003 1-acylglycerol-3P-5,8,11,14,17-eico + 0.0001 1-acylglycerol-3P-5,8,11-eico + 0.0001 1-acylglycerol-3P-5-tetrade + 0.0001 1-acylglycerol-3P-6,9,12,15,18,21-tetra + 0.0001 1-acylglycerol-3P-6,9,12,15,18-tetraco + 0.0025 1-acylglycerol-3P-6,9,12,15-octa + 0.0001 1-acylglycerol-3P-6,9-octa + 0.0018 1-acylglycerol-3P-7,10,13,16,19-docosa + 0.0032 1-acylglycerol-3P-7,10,13,16-docosa + 0.0229 1-acylglycerol-3P-7-hexade + 0.0001 1-acylglycerol-3P-7-octade + 0.0001 1-acylglycerol-3P-7-tetrade + 0.0001 1-acylglycerol-3P-8,11,14,17-eico + 0.0001 1-acylglycerol-3P-8,11-eico + 0.0001 1-acylglycerol-3P-9,12,15,18,21-tetra + 0.0001 1-acylglycerol-3P-9,12,15,18-tetraco + 0.0001 1-acylglycerol-3P-9-eicose + 0.0001 1-acylglycerol-3P-9-heptade + 0.0001 1-acylglycerol-3P-9-octade + 0.0001 1-acylglycerol-3P-9-tetrade + 0.0521 1-acylglycerol-3P-arach + 0.0217 1-acylglycerol-3P-cis-vac + 0.0023 1-acylglycerol-3P-dihomo-gamma + 0.0001 1-acylglycerol-3P-docosa + 0.0001 1-acylglycerol-3P-eico + 0.003 1-acylglycerol-3P-gamma-lin + 0.0001 1-acylglycerol-3P-heneico + 0.0001 1-acylglycerol-3P-heptade + 0.0001 1-acylglycerol-3P-hexacosa + 0.0001 1-acylglycerol-3P-hexecose + 0.0001 1-acylglycerol-3P-laur + 0.281 1-acylglycerol-3P-lin + 0.0119 1-acylglycerol-3P-linolen + 0.0024 1-acylglycerol-3P-myrist + 0.0001 1-acylglycerol-3P-nanode + 0.4226 1-acylglycerol-3P-ol + 0.12 1-acylglycerol-3P-palm + 0.0001 1-acylglycerol-3P-palmn + 0.0001 1-acylglycerol-3P-pentade + 0.0384 1-acylglycerol-3P-stea + 0.0001 1-acylglycerol-3P-tetraco + 0.0001 1-acylglycerol-3P-trico + 0.0001 1-acylglycerol-3P-tridec => 1-acylglycerol-3P-bile-PC pool | cytosol | - | - | -
HMR_5234 | 2 apoA1 + 20 cholesterol + 160 cholesterol-ester pool + 30 H+ + 90 PC-LD pool + 25 PE-LD pool + 30 PS-LD pool + 75 SM pool => HDL | endoplasmic reticulum | - | - | -
HMR_5239 | 25 2-lysolecithin pool + apoB100 + 110 CDP-diacylglycerol-LD-PI pool + 680 cholesterol + 1515 cholesterol-ester pool + 220 H+ + 425 PC-LD pool + 30 PE-LD pool + 160 SM pool => LDL | endoplasmic reticulum | - | - | -
HMR_5244 | 165 2-lysolecithin pool + apoB100 + 7 apoE + 500 cholesterol + 1645 cholesterol-ester pool + H+ + 2165 PC-LD pool + 185 PE-LD pool + PI pool + 755 SM pool + 10385 TAG-VLDL pool => VLDL | endoplasmic reticulum | - | - | -
HMR_10035: 1-acylglycerol-3-phosphate pool formation and breakdown | 1-acylglycerol-3P pool => 0.0004 1-acylglycerol-3P-10,13,16,19-doco + 0.0004 1-acylglycerol-3P-10,13,16-docosa + 0.0004 1-acylglycerol-3P-10-heptade + 0.0004 1-acylglycerol-3P-11,14,17-eico + 0.0004 1-acylglycerol-3P-11,14-eicosa + 0.0004 1-acylglycerol-3P-11-docose + 0.0004 1-acylglycerol-3P-11-eico + 0.0004 1-acylglycerol-3P-12,15,18,21-tetra + 0.0004 1-acylglycerol-3P-13,16,19-doco + 0.0004 1-acylglycerol-3P-13,16-docosa + 0.0004 1-acylglycerol-3P-13-docose + 0.0004 1-acylglycerol-3P-13-eicose + 0.0004 1-acylglycerol-3P-13-octade + 0.0004 1-acylglycerol-3P-15-tetra + 0.0278 1-acylglycerol-3P-4,7,10,13,16,19-doco + 0.0038 1-acylglycerol-3P-4,7,10,13,16-docosa + 0.0116 1-acylglycerol-3P-5,8,11,14,17-eico + 0.0004 1-acylglycerol-3P-5,8,11-eico + 0.0004 1-acylglycerol-3P-5-tetrade + 0.0004 1-acylglycerol-3P-6,9,12,15,18,21-tetra + 0.0004 1-acylglycerol-3P-6,9,12,15,18-tetraco + 0.0025 1-acylglycerol-3P-6,9,12,15-octa + 0.0004 1-acylglycerol-3P-6,9-octa + 0.0059 1-acylglycerol-3P-7,10,13,16,19-docosa + 0.0014 1-acylglycerol-3P-7,10,13,16-docosa + 0.0004 1-acylglycerol-3P-7-hexade + 0.0004 1-acylglycerol-3P-7-octade + 0.0004 1-acylglycerol-3P-7-tetrade + 0.0115 1-acylglycerol-3P-8,11,14,17-eico + 0.0004 1-acylglycerol-3P-8,11-eico + 0.0004 1-acylglycerol-3P-9,12,15,18,21-tetra + 0.0004 1-acylglycerol-3P-9,12,15,18-tetraco + 0.0004 1-acylglycerol-3P-9-eicose + 0.0004 1-acylglycerol-3P-9-heptade + 0.0004 1-acylglycerol-3P-9-octade + 0.0004 1-acylglycerol-3P-9-tetrade + 0.1083 1-acylglycerol-3P-arach + 0.025 1-acylglycerol-3P-cis-vac + 0.0215 1-acylglycerol-3P-dihomo-gamma + 0.0004 1-acylglycerol-3P-docosa + 0.0004 1-acylglycerol-3P-eico + 0.0029 1-acylglycerol-3P-gamma-lin + 0.0004 1-acylglycerol-3P-heneico + 0.0004 1-acylglycerol-3P-heptade + 0.0004 1-acylglycerol-3P-hexacosa + 0.0004 1-acylglycerol-3P-hexecose + 0.0004 1-acylglycerol-3P-laur + 0.1915 1-acylglycerol-3P-lin + 0.0084 1-acylglycerol-3P-linolen + 0.0133 1-acylglycerol-3P-myrist + 0.0004 1-acylglycerol-3P-nanode + 0.1545 1-acylglycerol-3P-ol + 0.222 1-acylglycerol-3P-palm + 0.0219 1-acylglycerol-3P-palmn + 0.0004 1-acylglycerol-3P-pentade + 0.1498 1-acylglycerol-3P-stea + 0.0004 1-acylglycerol-3P-tetraco + 0.0004 1-acylglycerol-3P-trico + 0.0004 1-acylglycerol-3P-tridec | cytosol | - | - | -
HMR_10035_REV: 1-acylglycerol-3-phosphate pool formation and breakdown (reversible) | 0.0004 1-acylglycerol-3P-10,13,16,19-doco + 0.0004 1-acylglycerol-3P-10,13,16-docosa + 0.0004 1-acylglycerol-3P-10-heptade + 0.0004 1-acylglycerol-3P-11,14,17-eico + 0.0004 1-acylglycerol-3P-11,14-eicosa + 0.0004 1-acylglycerol-3P-11-docose + 0.0004 1-acylglycerol-3P-11-eico + 0.0004 1-acylglycerol-3P-12,15,18,21-tetra + 0.0004 1-acylglycerol-3P-13,16,19-doco + 0.0004 1-acylglycerol-3P-13,16-docosa + 0.0004 1-acylglycerol-3P-13-docose + 0.0004 1-acylglycerol-3P-13-eicose + 0.0004 1-acylglycerol-3P-13-octade + 0.0004 1-acylglycerol-3P-15-tetra + 0.0278 1-acylglycerol-3P-4,7,10,13,16,19-doco + 0.0038 1-acylglycerol-3P-4,7,10,13,16-docosa + 0.0116 1-acylglycerol-3P-5,8,11,14,17-eico + 0.0004 1-acylglycerol-3P-5,8,11-eico + 0.0004 1-acylglycerol-3P-5-tetrade + 0.0004 1-acylglycerol-3P-6,9,12,15,18,21-tetra + 0.0004 1-acylglycerol-3P-6,9,12,15,18-tetraco + 0.0025 1-acylglycerol-3P-6,9,12,15-octa + 0.0004 1-acylglycerol-3P-6,9-octa + 0.0059 1-acylglycerol-3P-7,10,13,16,19-docosa + 0.0014 1-acylglycerol-3P-7,10,13,16-docosa + 0.0004 1-acylglycerol-3P-7-hexade + 0.0004 1-acylglycerol-3P-7-octade + 0.0004 1-acylglycerol-3P-7-tetrade + 0.0115 1-acylglycerol-3P-8,11,14,17-eico + 0.0004 1-acylglycerol-3P-8,11-eico + 0.0004 1-acylglycerol-3P-9,12,15,18,21-tetra + 0.0004 1-acylglycerol-3P-9,12,15,18-tetraco + 0.0004 1-acylglycerol-3P-9-eicose + 0.0004 1-acylglycerol-3P-9-heptade + 0.0004 1-acylglycerol-3P-9-octade + 0.0004 1-acylglycerol-3P-9-tetrade + 0.1083 1-acylglycerol-3P-arach + 0.025 1-acylglycerol-3P-cis-vac + 0.0215 1-acylglycerol-3P-dihomo-gamma + 0.0004 1-acylglycerol-3P-docosa + 0.0004 1-acylglycerol-3P-eico + 0.0029 1-acylglycerol-3P-gamma-lin + 0.0004 1-acylglycerol-3P-heneico + 0.0004 1-acylglycerol-3P-heptade + 0.0004 1-acylglycerol-3P-hexacosa + 0.0004 1-acylglycerol-3P-hexecose + 0.0004 1-acylglycerol-3P-laur + 0.1915 1-acylglycerol-3P-lin + 0.0084 1-acylglycerol-3P-linolen + 0.0133 1-acylglycerol-3P-myrist + 0.0004 1-acylglycerol-3P-nanode + 0.1545 1-acylglycerol-3P-ol + 0.222 1-acylglycerol-3P-palm + 0.0219 1-acylglycerol-3P-palmn + 0.0004 1-acylglycerol-3P-pentade + 0.1498 1-acylglycerol-3P-stea + 0.0004 1-acylglycerol-3P-tetraco + 0.0004 1-acylglycerol-3P-trico + 0.0004 1-acylglycerol-3P-tridec => 1-acylglycerol-3P pool | cytosol | - | - | -
HMR_10036: acyl-CoA pool formation and breakdown | acyl-CoA pool => 0.0004 (10Z)-heptadecenoyl-CoA + 0.0004 (11Z)-docosenoyl-CoA + 0.0004 (11Z)-eicosenoyl-CoA + 0.0004 (11Z,14Z)-eicosadienoyl-CoA + 0.0004 (11Z,14Z,17Z)-eicosatrienoyl-CoA + 0.0004 (13Z)-docosenoyl-CoA + 0.0004 (13Z)-eicosenoyl-CoA + 0.0004 (13Z)-octadecenoyl-CoA + 0.0004 (13Z,16Z)-docosadienoyl-CoA + 0.0004 (15Z)-tetracosenoyl-CoA + 0.0038 (4Z,7Z,10Z,13Z,16Z)-docosapentaenoyl-CoA + 0.0278 (4Z,7Z,10Z,13Z,16Z,19Z)-docosahexaenoyl-CoA + 0.0004 (5Z,8Z,11Z)-eicosatrienoyl-CoA + 0.0116 (5Z,8Z,11Z,14Z,17Z)-eicosapentaenoyl-CoA + 0.0004 (6Z,9Z)-octadecadienoyl-CoA + 0.0025 (6Z,9Z,12Z,15Z)-octadecatetraenoyl-CoA + 0.0004 (6Z,9Z,12Z,15Z,18Z)-tetracosapentaenoyl-CoA + 0.0004 (6Z,9Z,12Z,15Z,18Z,21Z)-tetracosahexaenoyl-CoA + 0.0004 (7Z)-octadecenoyl-CoA + 0.0004 (7Z)-tetradecenoyl-CoA + 0.0014 (7Z,10Z,13Z,16Z)-docosatetraenoyl-CoA + 0.0059 (7Z,10Z,13Z,16Z,19Z)-docosapentaenoyl-CoA + 0.0004 (8Z,11Z)-eicosadienoyl-CoA + 0.0115 (8Z,11Z,14Z,17Z)-eicosatetraenoyl-CoA + 0.0004 (9E)-octadecenoyl-CoA + 0.0004 (9E)-tetradecenoyl-CoA + 0.0004 (9Z,12Z,15Z,18Z)-tetracosatetraenoyl-CoA + 0.0004 (9Z,12Z,15Z,18Z,21Z)-tetracosapentaenoyl-CoA + 0.0004 10,13,16,19-docosatetraenoyl-CoA + 0.0004 10,13,16-docosatrienoyl-CoA + 0.0004 12,15,18,21-tetracosatetraenoyl-CoA + 0.0004 13,16,19-docosatrienoyl-CoA + 0.0004 5-tetradecenoyl-CoA + 0.0004 7-hexadecenoyl-CoA + 0.0004 9-eicosenoyl-CoA + 0.0004 9-heptadecenoyl-CoA + 0.1083 arachidonyl-CoA + 0.025 cis-vaccenoyl-CoA + 0.0215 dihomo-gamma-linolenoyl-CoA + 0.0004 docosanoyl-CoA + 0.0004 eicosanoyl-CoA + 0.0029 gamma-linolenoyl-CoA + 0.0004 heneicosanoyl-CoA + 0.0004 heptadecanoyl-CoA + 0.0004 hexacosanoyl-CoA + 0.0004 hexacosenoyl-CoA + 0.0004 lauroyl-CoA + 0.0084 linolenoyl-CoA + 0.1915 linoleoyl-CoA + 0.0133 myristoyl-CoA + 0.0004 nonadecanoyl-CoA + 0.1545 oleoyl-CoA + 0.0219 palmitoleoyl-CoA + 0.222 palmitoyl-CoA + 0.0004 pentadecanoyl-CoA + 0.1498 stearoyl-CoA + 0.0004 tetracosanoyl-CoA + 0.0004 tricosanoyl-CoA + 0.0004 tridecanoyl-CoA | cytosol | - | - | -
HMR_10036_REV: acyl-CoA pool formation and breakdown (reversible) | 0.0004 (10Z)-heptadecenoyl-CoA + 0.0004 (11Z)-docosenoyl-CoA + 0.0004 (11Z)-eicosenoyl-CoA + 0.0004 (11Z,14Z)-eicosadienoyl-CoA + 0.0004 (11Z,14Z,17Z)-eicosatrienoyl-CoA + 0.0004 (13Z)-docosenoyl-CoA + 0.0004 (13Z)-eicosenoyl-CoA + 0.0004 (13Z)-octadecenoyl-CoA + 0.0004 (13Z,16Z)-docosadienoyl-CoA + 0.0004 (15Z)-tetracosenoyl-CoA + 0.0038 (4Z,7Z,10Z,13Z,16Z)-docosapentaenoyl-CoA + 0.0278 (4Z,7Z,10Z,13Z,16Z,19Z)-docosahexaenoyl-CoA + 0.0004 (5Z,8Z,11Z)-eicosatrienoyl-CoA + 0.0116 (5Z,8Z,11Z,14Z,17Z)-eicosapentaenoyl-CoA + 0.0004 (6Z,9Z)-octadecadienoyl-CoA + 0.0025 (6Z,9Z,12Z,15Z)-octadecatetraenoyl-CoA + 0.0004 (6Z,9Z,12Z,15Z,18Z)-tetracosapentaenoyl-CoA + 0.0004 (6Z,9Z,12Z,15Z,18Z,21Z)-tetracosahexaenoyl-CoA + 0.0004 (7Z)-octadecenoyl-CoA + 0.0004 (7Z)-tetradecenoyl-CoA + 0.0014 (7Z,10Z,13Z,16Z)-docosatetraenoyl-CoA + 0.0059 (7Z,10Z,13Z,16Z,19Z)-docosapentaenoyl-CoA + 0.0004 (8Z,11Z)-eicosadienoyl-CoA + 0.0115 (8Z,11Z,14Z,17Z)-eicosatetraenoyl-CoA + 0.0004 (9E)-octadecenoyl-CoA + 0.0004 (9E)-tetradecenoyl-CoA + 0.0004 (9Z,12Z,15Z,18Z)-tetracosatetraenoyl-CoA + 0.0004 (9Z,12Z,15Z,18Z,21Z)-tetracosapentaenoyl-CoA + 0.0004 10,13,16,19-docosatetraenoyl-CoA + 0.0004 10,13,16-docosatrienoyl-CoA + 0.0004 12,15,18,21-tetracosatetraenoyl-CoA + 0.0004 13,16,19-docosatrienoyl-CoA + 0.0004 5-tetradecenoyl-CoA + 0.0004 7-hexadecenoyl-CoA + 0.0004 9-eicosenoyl-CoA + 0.0004 9-heptadecenoyl-CoA + 0.1083 arachidonyl-CoA + 0.025 cis-vaccenoyl-CoA + 0.0215 dihomo-gamma-linolenoyl-CoA + 0.0004 docosanoyl-CoA + 0.0004 eicosanoyl-CoA + 0.0029 gamma-linolenoyl-CoA + 0.0004 heneicosanoyl-CoA + 0.0004 heptadecanoyl-CoA + 0.0004 hexacosanoyl-CoA + 0.0004 hexacosenoyl-CoA + 0.0004 lauroyl-CoA + 0.0084 linolenoyl-CoA + 0.1915 linoleoyl-CoA + 0.0133 myristoyl-CoA + 0.0004 nonadecanoyl-CoA + 0.1545 oleoyl-CoA + 0.0219 palmitoleoyl-CoA + 0.222 palmitoyl-CoA + 0.0004 pentadecanoyl-CoA + 0.1498 stearoyl-CoA + 0.0004 tetracosanoyl-CoA + 0.0004 tricosanoyl-CoA + 0.0004 tridecanoyl-CoA => acyl-CoA pool | cytosol | - | - | -
HMR_10038: cholesterol-ester pool formation and breakdown | cholesterol-ester pool => 0.0004 cholesterol-ester-10,13,16,19-docosa + 0.0004 cholesterol-ester-10,13,16-docosa + 0.0004 cholesterol-ester-10-hepta + 0.0004 cholesterol-ester-11,14,17-eico + 0.0004 cholesterol-ester-11,14-eicosa + 0.0004 cholesterol-ester-11-docose + 0.0004 cholesterol-ester-11-eico + 0.0004 cholesterol-ester-12,15,18,21-tetracosa + 0.0004 cholesterol-ester-13,16,19-doco + 0.0004 cholesterol-ester-13,16-docosa + 0.0004 cholesterol-ester-13-docose + 0.0004 cholesterol-ester-13-eicose + 0.0004 cholesterol-ester-13-octade + 0.0004 cholesterol-ester-15-tetra + 0.0278 cholesterol-ester-4,7,10,13,16,19-doco + 0.0038 cholesterol-ester-4,7,10,13,16-docosa + 0.0116 cholesterol-ester-5,8,11,14,17-eico + 0.0004 cholesterol-ester-5,8,11-eico + 0.0004 cholesterol-ester-5-tetra + 0.0004 cholesterol-ester-6,9,12,15,18,21-tetra + 0.0004 cholesterol-ester-6,9,12,15,18-tetraco + 0.0025 cholesterol-ester-6,9,12,15-octa + 0.0004 cholesterol-ester-6,9-octa + 0.0059 cholesterol-ester-7,10,13,16,19-docosa + 0.0014 cholesterol-ester-7,10,13,16-docosa + 0.0004 cholesterol-ester-7-hexa + 0.0004 cholesterol-ester-7-octade + 0.0004 cholesterol-ester-7-tetrade + 0.0115 cholesterol-ester-8,11,14,17-eico + 0.0004 cholesterol-ester-8,11-eico + 0.0004 cholesterol-ester-9,12,15,18,21-tetra + 0.0004 cholesterol-ester-9,12,15,18-tetraco + 0.0004 cholesterol-ester-9-eicose + 0.0004 cholesterol-ester-9-heptade + 0.0004 cholesterol-ester-9-octa + 0.0004 cholesterol-ester-9-tetrade + 0.1083 cholesterol-ester-arach + 0.025 cholesterol-ester-cis-vac + 0.0215 cholesterol-ester-dihomo-gamma + 0.0004 cholesterol-ester-docosa + 0.0004 cholesterol-ester-eico + 0.0029 cholesterol-ester-gamma-lin + 0.0004 cholesterol-ester-heneico + 0.0004 cholesterol-ester-hepta + 0.0004 cholesterol-ester-hexacosa + 0.0004 cholesterol-ester-hexecose + 0.0004 cholesterol-ester-laur + 0.1915 cholesterol-ester-lin + 0.0084 cholesterol-ester-linolen + 0.0133 cholesterol-ester-myrist + 0.0004 cholesterol-ester-nanode + 0.1545 cholesterol-ester-ol + 0.222 cholesterol-ester-palm + 0.0219 cholesterol-ester-palmn + 0.0004 cholesterol-ester-penta + 0.1498 cholesterol-ester-stea + 0.0004 cholesterol-ester-tetraco + 0.0004 cholesterol-ester-trico + 0.0004 cholesterol-ester-tridec | endoplasmic reticulum | - | - | -
HMR_10038_REV: cholesterol-ester pool formation and breakdown (reversible) | 0.0004 cholesterol-ester-10,13,16,19-docosa + 0.0004 cholesterol-ester-10,13,16-docosa + 0.0004 cholesterol-ester-10-hepta + 0.0004 cholesterol-ester-11,14,17-eico + 0.0004 cholesterol-ester-11,14-eicosa + 0.0004 cholesterol-ester-11-docose + 0.0004 cholesterol-ester-11-eico + 0.0004 cholesterol-ester-12,15,18,21-tetracosa + 0.0004 cholesterol-ester-13,16,19-doco + 0.0004 cholesterol-ester-13,16-docosa + 0.0004 cholesterol-ester-13-docose + 0.0004 cholesterol-ester-13-eicose + 0.0004 cholesterol-ester-13-octade + 0.0004 cholesterol-ester-15-tetra + 0.0278 cholesterol-ester-4,7,10,13,16,19-doco + 0.0038 cholesterol-ester-4,7,10,13,16-docosa + 0.0116 cholesterol-ester-5,8,11,14,17-eico + 0.0004 cholesterol-ester-5,8,11-eico + 0.0004 cholesterol-ester-5-tetra + 0.0004 cholesterol-ester-6,9,12,15,18,21-tetra + 0.0004 cholesterol-ester-6,9,12,15,18-tetraco + 0.0025 cholesterol-ester-6,9,12,15-octa + 0.0004 cholesterol-ester-6,9-octa + 0.0059 cholesterol-ester-7,10,13,16,19-docosa + 0.0014 cholesterol-ester-7,10,13,16-docosa + 0.0004 cholesterol-ester-7-hexa + 0.0004 cholesterol-ester-7-octade + 0.0004 cholesterol-ester-7-tetrade + 0.0115 cholesterol-ester-8,11,14,17-eico + 0.0004 cholesterol-ester-8,11-eico + 0.0004 cholesterol-ester-9,12,15,18,21-tetra + 0.0004 cholesterol-ester-9,12,15,18-tetraco + 0.0004 cholesterol-ester-9-eicose + 0.0004 cholesterol-ester-9-heptade + 0.0004 cholesterol-ester-9-octa + 0.0004 cholesterol-ester-9-tetrade + 0.1083 cholesterol-ester-arach + 0.025 cholesterol-ester-cis-vac + 0.0215 cholesterol-ester-dihomo-gamma + 0.0004 cholesterol-ester-docosa + 0.0004 cholesterol-ester-eico + 0.0029 cholesterol-ester-gamma-lin + 0.0004 cholesterol-ester-heneico + 0.0004 cholesterol-ester-hepta + 0.0004 cholesterol-ester-hexacosa + 0.0004 cholesterol-ester-hexecose + 0.0004 cholesterol-ester-laur + 0.1915 cholesterol-ester-lin + 0.0084 cholesterol-ester-linolen + 0.0133 cholesterol-ester-myrist + 0.0004 cholesterol-ester-nanode + 0.1545 cholesterol-ester-ol + 0.222 cholesterol-ester-palm + 0.0219 cholesterol-ester-palmn + 0.0004 cholesterol-ester-penta + 0.1498 cholesterol-ester-stea + 0.0004 cholesterol-ester-tetraco + 0.0004 cholesterol-ester-trico + 0.0004 cholesterol-ester-tridec => cholesterol-ester pool | endoplasmic reticulum | - | - | -